One subsystem of 1653435.0 (lanl/friendlyNets), a genome-scale metabolic model of Merdimonas faecis: 13 reactions and 18 genes.
The model file names no subsystems; reactions are grouped by the subsystem or pathway that their identifiers have in BiGG, VMH, KEGG or MetaCyc, so a group may be only a fragment of its pathway.

1. ATP:oxaloacetate carboxy-lyase (transphosphorylating;phosphoenolpyruvate-forming), EC 4.1.1.49
   Oxaloacetate + ATP => CO2 + Phosphoenolpyruvate + ADP  (cytosol)
   Genes: pckA

2. 2-phospho-D-glycerate hydro-lyase (phosphoenolpyruvate-forming), EC 4.2.1.11
   2-Phospho-D-glycerate <=> H2O + Phosphoenolpyruvate  (cytosol)
   Genes: eno

3. D-Glyceraldehyde-3-phosphate:NAD+ oxidoreductase(phosphorylating), EC 1.2.1.12, 1.2.1.59
   Glyceraldehyde3-phosphate + NAD + Phosphate <=> 1,3-Bisphospho-D-glycerate + NADH + H+  (cytosol)
   Genes: gap

4. ATP:3-phospho-D-glycerate 1-phosphotransferase, EC 2.7.2.3
   ATP + 3-Phosphoglycerate <=> ADP + 1,3-Bisphospho-D-glycerate  (cytosol)
   Genes: BKD12_RS09565

5. beta-D-Glucose 6-phosphate ketol-isomerase, EC 5.3.1.9
   beta-D-Glucose 6-phosphate <=> D-fructose-6-phosphate  (cytosol)
   Genes: BKD12_RS06875

6. (S)-Lactate:NAD+ oxidoreductase, EC 1.1.1.27
   NAD + L-Lactate <=> NADH + Pyruvate + H+  (cytosol)
   Genes: BKD12_RS00885 or WP_270644927.1 or WP_270644866.1

7. ATP:pyruvate 2-O-phosphotransferase, EC 2.7.1.40
   ATP + Pyruvate => ADP + Phosphoenolpyruvate + H+  (cytosol)
   Genes: WP_270644101.1

8. pyruvate:thiamin diphosphate acetaldehydetransferase (decarboxylating), EC 1.2.4.1, 2.2.1.6, 4.1.1.1
   Pyruvate + TPP + H+ => 2-Hydroxyethyl-ThPP + CO2  (cytosol)
   Genes: (ilvN or WP_270644326.1) and (ilvB or ilvB)

9. D-glyceraldehyde-3-phosphate aldose-ketose-isomerase, EC 5.3.1.1
   Glyceraldehyde3-phosphate <=> Glycerone-phosphate  (cytosol)
   Genes: tpiA

10. 2-Phospho-D-glycerate 2,3-phosphomutase, EC 5.4.2.1, 5.4.2.11, 5.4.2.12
   2-Phospho-D-glycerate <=> 3-Phosphoglycerate  (cytosol)
   Genes: WP_270644331.1

11. Ethanol:NAD+ oxidoreductase, EC 1.1.1.1, 1.1.1.71
   Ethanol + NAD <=> NADH + H+ + Acetaldehyde  (cytosol)
   Genes: WP_270644822.1 or WP_270644262.1

12. Acetaldehyde:NAD+ oxidoreductase, EC 1.2.1.3, 1.2.1.5
   H2O + NAD + Acetaldehyde => NADH + Acetate + 2 H+  (cytosol)
   Genes: WP_270644263.1

13. D-glucose 1-epimerase, EC 5.1.3.3
   D-Glucose <=> beta-D-Glucose  (cytosol)
   Genes: WP_270643762.1

Subsystem: Glycolysis / Gluconeogenesis